bja00630 in an organism or community that the file does not name
Subsystem of constrainedNodule_amide (diCenzo-Lab/011_2023_Soybean_FBA), a genome-scale metabolic model of an organism or community that the file does not name. It holds 7 reactions and 5 genes.
The model file names no subsystems; reactions are grouped by the subsystem or pathway that their identifiers have in BiGG, VMH, KEGG or MetaCyc, so a group may be only a fragment of its pathway.

1. Bacteroid_ACONTb
   Bacteroid_icit <-> Bacteroid_acon_C + Bacteroid_h2o  (cytosol)
   Genes: Bacteroid_bll0466

2. Bacteroid_ACONTa
   Bacteroid_cit <-> Bacteroid_acon_C + Bacteroid_h2o  (cytosol)
   Genes: Bacteroid_bll0466

3. Bacteroid_CS
   Bacteroid_accoa + Bacteroid_h2o + Bacteroid_oaa -> Bacteroid_cit + Bacteroid_coa + Bacteroid_h  (cytosol)
   Genes: Bacteroid_blr4839

4. Bacteroid_MALS
   Bacteroid_accoa + Bacteroid_glx + Bacteroid_h2o <-> Bacteroid_coa + Bacteroid_h + Bacteroid_mal__L  (cytosol)
   Genes: Bacteroid_bll1474

5. Bacteroid_GLXCBL
   2 Bacteroid_glx + Bacteroid_h -> Bacteroid_2h3oppan + Bacteroid_co2  (cytosol)
   Genes: Bacteroid_blr3166

6. Bacteroid_TRSAR
   Bacteroid_glyc__R + Bacteroid_nad <-> Bacteroid_2h3oppan + Bacteroid_h + Bacteroid_nadh  (cytosol)
   Genes: Bacteroid_blr3168

7. Bacteroid_GLYCK
   Bacteroid_atp + Bacteroid_glyc__R -> Bacteroid_3pg + Bacteroid_adp + Bacteroid_h  (cytosol)

Genes: Bacteroid_bll0466, Bacteroid_blr4839, Bacteroid_blr3166, Bacteroid_bll1474, Bacteroid_blr3168